One subsystem of Model Exported from COBRA Toolbox (JunGeng/Microbiota-D3), a genome-scale metabolic model of an organism or community that the file does not name: 3 reactions and 1 gene.
The model file names no subsystems; reactions are grouped by the subsystem or pathway that their identifiers have in BiGG, VMH, KEGG or MetaCyc, so a group may be only a fragment of its pathway.

- L-Glutamate + 4-Methyl-2-oxopentanoate <=> 2-Oxoglutarate + L-Leucine in the cytosol. L-Leucine:2-oxoglutarate aminotransferase (EC 2.6.1.42), encoded by SMU_1203.
- L-Glutamate + 3-Methyl-2-oxobutanoate <=> 2-Oxoglutarate + L-Valine in the cytosol. L-Valine:2-oxoglutarate aminotransferase (EC 2.6.1.42), encoded by SMU_1203.
- L-Glutamate + (S)-3-Methyl-2-oxopentanoate <=> 2-Oxoglutarate + L-Isoleucine in the cytosol. L-Isoleucine:2-oxoglutarate aminotransferase (EC 2.6.1.42), encoded by SMU_1203.

Subsystem: Valine, leucine and isoleucine degradation